A KEGG organism pathway
Organism: Azotobacter vinelandii CA (Prokaryotes > Bacteria > other Gammaproteobacteria > Azotobacter)
The steps and any description are KEGG's general ones. This genome's genes are matched to them by orthology.

[Reaction sequence 1]
Step 1: Chorismate <=> 4-Hydroxybenzoate. 4-Hydroxybenzoate + Pyruvate <=> Chorismate (R01302, EC 4.1.3.40). Catalysed by chorismate lyase: ubiC (AvCA_48500).
Step 2: 4-Hydroxybenzoate + all-trans-Polyprenyl diphosphate => 4-Hydroxy-3-polyprenylbenzoate. all-trans-Polyprenyl diphosphate + 4-Hydroxybenzoate <=> 4-Hydroxy-3-polyprenylbenzoate + Diphosphate (R05000, EC 2.5.1.39). Catalysed by 4-hydroxybenzoate polyprenyltransferase: ubiA (AvCA_48510).
Step 3: 4-Hydroxy-3-polyprenylbenzoate => 2-Polyprenylphenol. 2-Polyprenylphenol + CO2 <=> 4-Hydroxy-3-polyprenylbenzoate (R04985, EC 4.1.1.98). Catalysed by 4-hydroxy-3-polyprenylbenzoate decarboxylase: ubiD (AvCA_47400); flavin prenyltransferase: ubiX (AvCA_08040).
Step 4: 2-Polyprenylphenol => 2-Polyprenyl-6-hydroxyphenol. 2-Polyprenylphenol + NADPH + H+ + Oxygen <=> 2-Polyprenyl-6-hydroxyphenol + NADP+ + H2O (R08768, EC 1.14.13.240). Catalysed by 2-polyprenylphenol 6-hydroxylase: ubiF (AvCA_47310).
Step 5: 2-Polyprenyl-6-hydroxyphenol => 2-Polyprenyl-6-methoxyphenol. 2-Polyprenyl-6-hydroxyphenol + S-Adenosyl-L-methionine <=> 2-Polyprenyl-6-methoxyphenol + S-Adenosyl-L-homocysteine (R08769, EC 2.1.1.222). Catalysed by 2-polyprenyl-6-hydroxyphenyl methylase / 3-demethylubiquinone-9 3-methyltransferase: ubiG (AvCA_15760).
Step 6: 2-Polyprenyl-6-methoxyphenol => 2-Methoxy-6-all-trans-polyprenyl-1,4-benzoquinol. 2-Polyprenyl-6-methoxyphenol + Oxygen <=> 2-Methoxy-6-all-trans-polyprenyl-1,4-benzoquinol + H2O (R12658, EC 1.14.13.-). Catalysed by 2-octaprenyl-6-methoxyphenol hydroxylase: ubiH (AvCA_47320).
Step 7: 2-Methoxy-6-all-trans-polyprenyl-1,4-benzoquinol => 5-Methoxy-2-methyl-3-(all-trans-polyprenyl)benzene-1,4-diol. S-Adenosyl-L-methionine + 2-Methoxy-6-all-trans-polyprenyl-1,4-benzoquinol <=> S-Adenosyl-L-homocysteine + 5-Methoxy-2-methyl-3-(all-trans-polyprenyl)benzene-1,4-diol (R09737, EC 2.1.1.201). Catalysed by demethylmenaquinone methyltransferase / 2-methoxy-6-polyprenyl-1,4-benzoquinol methylase: ubiE (AvCA_45410).
Step 8: 5-Methoxy-2-methyl-3-(all-trans-polyprenyl)benzene-1,4-diol => 3-Demethylubiquinol. 5-Methoxy-2-methyl-3-(all-trans-polyprenyl)benzene-1,4-diol + Reduced acceptor + Oxygen <=> 3-Demethylubiquinol + Acceptor + H2O (R12067, EC 1.14.99.60). Catalysed by 3-demethoxyubiquinol 3-hydroxylase: coq7 (AvCA_46070).
Step 9: 3-Demethylubiquinol => Ubiquinol. S-Adenosyl-L-methionine + 3-Demethylubiquinol <=> S-Adenosyl-L-homocysteine + Ubiquinol (R12657, EC 2.1.1.64). Catalysed by 2-polyprenyl-6-hydroxyphenyl methylase / 3-demethylubiquinone-9 3-methyltransferase: ubiG.

[Further reactions]
- Chorismate <=> Isochorismate (R01717, EC 5.4.4.2). Catalysed by isochorismate synthase: csbC (AvCA_21220).
- Demethylmenaquinol => Menaquinol. Demethylmenaquinol + S-Adenosyl-L-methionine <=> Menaquinol + S-Adenosyl-L-homocysteine (R09736, EC 2.1.1.163). Catalysed by demethylmenaquinone methyltransferase / 2-methoxy-6-polyprenyl-1,4-benzoquinol methylase: ubiE.
- Phylloquinone => Phylloquinol. Phylloquinone + NADH + H+ <=> Phylloquinol + NAD+ (R03816, EC 1.6.5.2). Catalysed by NAD(P)H dehydrogenase (quinone): AvCA_20800, AvCA_35820; NAD(P)H dehydrogenase (quinone): AvCA_00380, AvCA_36830.
- Links 2-Polyprenyl-3-methyl-6-methoxy-1,4-benzoquinone and 2-Polyprenyl-3-methyl-5-hydroxy-6-methoxy-1,4-benzoquinone. 2-Polyprenyl-3-methyl-6-methoxy-1,4-benzoquinone + Reduced acceptor + Oxygen <=> 2-Polyprenyl-3-methyl-5-hydroxy-6-methoxy-1,4-benzoquinone + Acceptor + H2O (R08775, EC 1.14.13.-). Catalysed by 3-demethoxyubiquinol 3-hydroxylase: coq7.
- Menaquinone => Menaquinol. Menaquinone + H+ + NADH <=> Menaquinol + NAD+ (R02964, EC 1.6.5.2). Catalysed by NAD(P)H dehydrogenase (quinone): AvCA_20800, AvCA_35820; NAD(P)H dehydrogenase (quinone): AvCA_00380, AvCA_36830.
- 3-(4-Hydroxyphenyl)pyruvate => Homogentisate. 3-(4-Hydroxyphenyl)pyruvate + Oxygen <=> Homogentisate + CO2 (R02521, EC 1.13.11.27). Catalysed by 4-hydroxyphenylpyruvate dioxygenase: hppD (AvCA_34750), hppD3 (AvCA_50170).
- 4-Hydroxybenzoyl-CoA => 4-Hydroxybenzoate. 4-Hydroxybenzoyl-CoA + H2O <=> 4-Hydroxybenzoate + CoA (R01301, EC 3.1.2.23). Catalysed by 4-hydroxybenzoyl-CoA thioesterase: AvCA_14220, ybgC (AvCA_36680).
- 2-Polyprenyl-6-methoxyphenol + Oxygen <=> 2-Polyprenyl-6-methoxy-1,4-benzoquinone + H2O (R08773, EC 1.14.13.-). Catalysed by 2-octaprenyl-6-methoxyphenol hydroxylase: ubiH.
- 2-Polyprenyl-6-methoxy-1,4-benzoquinone + S-Adenosyl-L-methionine <=> 2-Polyprenyl-3-methyl-6-methoxy-1,4-benzoquinone + S-Adenosyl-L-homocysteine (R08774). Catalysed by demethylmenaquinone methyltransferase / 2-methoxy-6-polyprenyl-1,4-benzoquinol methylase: ubiE.

[Compounds on the reference map, across all species]
L-Tyrosine; 4-Hydroxybenzoate; p-Coumaroyl-CoA; Chorismate; Geranyl diphosphate; Geranylgeranyl diphosphate; Ubiquinol; trans-Cinnamate; Homogentisate; 4-Coumarate; Menaquinone; Isochorismate; 3-(4-Hydroxyphenyl)pyruvate; Phylloquinone; alpha-Tocopherol; gamma-Tocopherol; 2-Succinylbenzoate; 4-Hydroxybenzoyl-CoA; 2-Succinylbenzoyl-CoA; Phylloquinol; 1,4-Dihydroxy-2-naphthoate; (R)-3-(4-Hydroxyphenyl)lactate; 4-(beta-D-Glucosyloxy)benzoate; all-trans-Nonaprenyl diphosphate; Phytyl diphosphate; 2-Polyprenylphenol; (1R,6R)-6-Hydroxy-2-succinylcyclohexa-2,4-diene-1-carboxylate; Menaquinol; all-trans-Polyprenyl diphosphate; 4-Hydroxy-3-polyprenylbenzoate; Vitamin K1 epoxide; Spirodilactone; Geranylhydroquinone; 2-Phytyl-1,4-naphthoquinone; delta-Tocopherol; beta-Tocopherol; alpha-Tocotrienol; beta-Tocotrienol; gamma-Tocotrienol; delta-Tocotrienol; 1,4-Dihydroxy-2-naphthoyl-CoA; 2-Methyl-6-phytylquinol; 2,3-Dimethyl-5-phytylquinol; 2-Succinyl-5-enolpyruvyl-6-hydroxy-3-cyclohexene-1-carboxylate; Plastoquinol-9; Futalosine; Dehypoxanthine futalosine; Cyclic dehypoxanthine futalosine; 1,4-Dihydroxy-6-naphthoate; Shikonin; 2-Polyprenyl-6-hydroxyphenol; 2-Polyprenyl-6-methoxyphenol; 3,4-Dihydroxy-5-polyprenylbenzoate; 3-Methoxy-4-hydroxy-5-polyprenylbenzoate; 2-Methyl-6-solanyl-1,4-benzoquinol; Geranyl-hydroxybenzoate; 3''-Hydroxy-geranylhydroquinone; Deoxyshikonin; Dihydroechinofuran; Dihydroshikonofuran; Demethylmenaquinol; 2-Methoxy-6-all-trans-polyprenyl-1,4-benzoquinol; 5-Methoxy-2-methyl-3-(all-trans-polyprenyl)benzene-1,4-diol; 2,3-Epoxymenaquinone; 6-Geranylgeranyl-2-methylbenzene-1,4-diol; 6-Geranylgeranyl-2,3-dimethylbenzene-1,4-diol; 3-[(1-Carboxyvinyl)oxy]benzoate; 6-Amino-6-deoxyfutalosine; Demethylphylloquinol; 3-Demethylubiquinol; 2-Carboxy-1,4-naphthoquinone

Name of this pathway: Ubiquinone and other terpenoid-quinone biosynthesis - Azotobacter vinelandii CA
KEGG pathway avl00130
Class: Metabolism > Metabolism of cofactors and vitamins

Ubiquinone (UQ), also called coenzyme Q, and plastoquinone (PQ) are electron carriers in oxidative phosphorylation and photosynthesis, respectively. The quinoid nucleus of ubiquinone is derived from the shikimate pathway; 4-hydroxybenzoate is directly formed from chorismate in bacteria, while it can be formed from either chorismate or tyrosine in yeast. The following biosynthesis of terpenoid moiety involves reactions of prenylation, decarboxylation, and three hydroxylations alternating with three methylations. The order of these reactions are somewhat different between bacteria and yeast. Phylloquinone (vitamin K1), menaquinone (vitamin K2), and tocopherol (vitamin E) are fat-soluble vitamins. Phylloquinone is a compound present in all photosynthetic plants serving as a cofactor for photosystem I-mediated electron transport. Menaquinone is an obligatory component of the electron-transfer pathway in bacteria.

[Modules complete in this genome]
- Ubiquinone biosynthesis, prokaryotes, chorismate (+ polyprenyl-PP) => ubiquinol (M00117)

[Related pathways]
- Oxidative phosphorylation; Phenylalanine, tyrosine and tryptophan biosynthesis; Terpenoid backbone biosynthesis
